One subsystem of 28189.7 (emmamglass/PATHGENN), a genome-scale metabolic model of Capnocytophaga cynodegmi: 4 reactions and 1 gene.
The model file names no subsystems; reactions are grouped by the subsystem or pathway that their identifiers have in BiGG, VMH, KEGG or MetaCyc, so a group may be only a fragment of its pathway.
The model names genes by KEGG entries, such as hhy:Halhy_6584. These are probably homologs, not this organism's own genes.

- Episterol + NADP ⇌ 5-Dehydroepisterol + NADPH + H+ in the cytosol. 5alpha-cholest-7-en-3beta-ol, NAD(P)H:oxygen 5-oxidoreductase (EC 1.14.21.6), encoded by hhy:Halhy_6584.
- Episterol ⇌ 2 H+ + 5-Dehydroepisterol in the cytosol. R07491 (EC 1.14.21.6, 1.3.3.-), encoded by hhy:Halhy_6584.
- delta7-Avenasterol ⇌ 5-Dehydroavenasterol + 2 H+ in the cytosol. rxn07317 (EC 1.14.21.6), encoded by hhy:Halhy_6584.
- Lathosterol + NADPH + O2 + H+ → Provitamin D3 + 2 H2O + NADP in the cytosol. Delta7-Sterol-C5(6)-Desaturase (EC 1.14.21.6), encoded by hhy:Halhy_6584.

Subsystem: Steroid biosynthesis